One subsystem of bin52.mdl (vicru93/Community-scale-metabolic-modelling-in-AD), a genome-scale metabolic model of an organism or community that the file does not name: 8 reactions and 2 genes.
The model file names no subsystems; reactions are grouped by the subsystem or pathway that their identifiers have in BiGG, VMH, KEGG or MetaCyc, so a group may be only a fragment of its pathway.

- 2,5-Diamino-6-(5'-triphosphoryl-3',4'-trihydroxy-2'-oxopentyl)- amino-4-oxopyrimidine -> H2O + 7,8-Dihydroneopterin 3'-triphosphate in the cytosol. 2-Amino-4-hydroxy-6-(erythro-1,2,3-trihydroxypropyl) dihydropteridine triphosphate hydrolase (EC 3.5.4.16), encoded by bin52.fa_assembly.RAST.CDS.61.
- H2O + 7,8-Dihydroneopterin 3'-triphosphate -> Dihydroneopterin phosphate + PPi + 2 H+ in the cytosol. Dihydroneopterin triphosphate pyrophosphatase (EC 3.6.1.67, 3.6.1.-), no gene assigned.
- H2O + Dihydroneopterin phosphate -> Phosphate + Dihydroneopterin in the cytosol. Dihydroneopterin monophosphate dephosphorylase (EC 3.6.1.-), no gene assigned.
- Dihydroneopterin -> Glycolaldehyde + 6-hydroxymethyl dihydropterin in the cytosol. 2-amino-4-hydroxy-6-(D-erythro-1,2,3-trihydroxypropyl)-7,8-dihydropteridine glycolaldehyde-lyase (EC 4.1.2.25), no gene assigned.
- ATP + 6-hydroxymethyl dihydropterin -> AMP + H+ + 2-Amino-4-hydroxy-6-hydroxymethyl-7-8-dihydropteridinediphosphate in the cytosol. ATP:2-amino-4-hydroxy-6-hydroxymethyl-7,8-dihydropteridine 6'-pyrophosphotransferase (EC 2.7.6.3), no gene assigned.
- ABEE + 2-Amino-4-hydroxy-6-hydroxymethyl-7-8-dihydropteridinediphosphate -> PPi + H+ + Dihydropteroate in the cytosol. 2-amino-4-hydroxy-6-hydroxymethyl-7,8-dihydropteridine-diphosphate:4-aminobenzoate 2-amino-4-hydroxydihydropteridine-6-methenyltransferase (EC 2.5.1.15), no gene assigned.
- ATP + L-Glutamate + Dihydropteroate -> ADP + Phosphate + H+ + Dihydrofolate in the cytosol. 7,8-dihydropteroate:L-glutamate ligase (ADP-forming) (EC 6.3.2.12, 6.3.2.17), encoded by bin52.fa_assembly.RAST.CDS.156.
- ATP + L-Glutamate + Tetrahydrofolate -> ADP + Phosphate + H+ + THF-L-glutamate in the cytosol. Tetrahydrofolate:L-glutamate gamma-ligase (ADP-forming) (EC 6.3.2.17), encoded by bin52.fa_assembly.RAST.CDS.156.

Genes: bin52.fa_assembly.RAST.CDS.61, bin52.fa_assembly.RAST.CDS.156

Subsystem: Folate biosynthesis